Generated from BioCyc Pathway/Genome Database (SystemsBioinformatics/pub-data): PRPP biosynthesis
Organism: Pseudomonas putida KT2440
4 reactions and 1 gene.

- alpha-D-ribose 5-phosphate + ATP => 5-phospho-alpha-D-ribose 1-diphosphate + AMP + H+ in the CCO-CYTOSOL. PRPPSYN-RXN-CPD-15318/ATP//PRPP/AMP/PROTON.31. (EC 2.7.6.1), encoded by PP_0722. BIOCYC: PRPPSYN-RXN
- aldehydo-D-ribose 5-phosphate + ATP => 5-phospho-alpha-D-ribose 1-diphosphate + AMP + H+ in the CCO-CYTOSOL. PRPPSYN-RXN-CPD-15895/ATP//PRPP/AMP/PROTON.31. (EC 2.7.6.1), encoded by PP_0722. BIOCYC: PRPPSYN-RXN
- beta-D-ribose 5-phosphate + ATP => 5-phospho-alpha-D-ribose 1-diphosphate + AMP + H+ in the CCO-CYTOSOL. PRPPSYN-RXN-CPD-16551/ATP//PRPP/AMP/PROTON.31. (EC 2.7.6.1), encoded by PP_0722. BIOCYC: PRPPSYN-RXN
- D-ribose 5-phosphate + ATP => 5-phospho-alpha-D-ribose 1-diphosphate + AMP + H+ in the CCO-CYTOSOL. ATP:D-ribose-5-phosphate pyrophosphotransferase (EC 2.7.6.1), encoded by PP_0722. BIOCYC: PRPPSYN-RXN